KBase model GCF_001278055.1, a genome-scale metabolic model of Desulfuromonas soudanensis: subsystems with one or two reactions
The model file names no subsystems; reactions are grouped by the subsystem or pathway that their identifiers have in BiGG, VMH, KEGG or MetaCyc, so a group may be only a fragment of its pathway.

Biosynthesis of siderophore group nonribosomal peptides
- H2O + Isochorismate → Pyruvate + 2,3-Dihydroxy-2,3-dihydrobenzoate in the cytosol. Isochorismate pyruvate-hydrolase (EC 3.3.2.1), encoded by DSOUD_RS04675 and DSOUD_RS07640.

Benzoate degradation
- NADP + (S)-3-Hydroxybutyryl-CoA ⇌ NADPH + H+ + Acetoacetyl-CoA in the cytosol. (S)-3-Hydroxybutanoyl-CoA:NADP+ oxidoreductase (EC 1.1.1.157), encoded by DSOUD_RS01525.
- 2-Hydroxymuconate → 4-Oxalocrotonate in the cytosol. 4-oxalocrotonate tautomerase (EC 5.3.2.-, 5.3.2.6), encoded by DSOUD_RS07490.

Cysteine Metabolism
- H2O + ATP + GTP + Sulfate ⇌ Phosphate + PPi + GDP + H+ + APS in the cytosol. Sulfate adenyltransferase, encoded by DSOUD_RS15740 and DSOUD_RS15745.
- H2S2O3 + O-Acetyl-L-serine + trdrd → Acetate + H+ + Sulfite + L-Cysteine + trdox in the cytosol. O3-acetyl-L-serine:thiosulfate 2-amino-2-carboxyethyltransferase (reducing, L-cysteine-forming) (EC 2.5.1.47, 2.5.1.49), encoded by DSOUD_RS15750 and DSOUD_RS03760.

glycerol-3-phosphate to cytochrome bo oxidase electron transfer
- Glycerol-3-phosphate + Ubiquinone-8 → Glycerone-phosphate + Ubiquinol-8 in the cytosol. sn-glycerol 3-phosphate:ubiquinone-8 oxidoreductase (EC 1.1.5.3, 1.1.99.5), encoded by DSOUD_RS16630.
- Glycerol-3-phosphate + 2-Demethylmenaquinone 8 → Glycerone-phosphate + 2-Demethylmenaquinol 8 in the cytosol. anaerobic glycerol-3-phosphate dehydrogenase (EC 1.1.5.3, 1.1.99.5), encoded by DSOUD_RS16630.

superpathway of (Kdo)2-lipid A biosynthesis
- D-Arabinose5-phosphate ⇌ D-Ribulose5-phosphate in the cytosol. D-arabinose-5-phosphate aldose-ketose-isomerase (EC 5.3.1.13), encoded by DSOUD_RS06380.

(aminomethyl)phosphonate degradation
- H2O + PPi → 2 Phosphate + H+ in the cytosol. diphosphate phosphohydrolase (EC 3.6.1.1), encoded by DSOUD_RS07130.

Taurine and hypotaurine metabolism
- ATP + Acetate ⇌ ADP + Acetylphosphate in the cytosol. ATP:acetate phosphotransferase (EC 2.7.2.1, 2.7.2.15), encoded by DSOUD_RS11980 and DSOUD_RS06915 and DSOUD_RS01850.
- Phosphate + Acetyl-CoA ⇌ CoA + Acetylphosphate in the cytosol. acetyl-CoA:phosphate acetyltransferase (EC 2.3.1.8), encoded by DSOUD_RS11990.

Transport, Vacuolar
- H2O [cytosol] → H2O [extracellular space]. H2Ot5, no gene assigned.

Inositol phosphate metabolism
- H2O + Inositol 1-phosphate → Phosphate + L-Inositol in the cytosol. 1D-myo-Inositol 1-phosphate phosphohydrolase (EC 3.1.3.25), encoded by DSOUD_RS07195.
- H2O + Inositol 4-phosphate → Phosphate + L-Inositol in the cytosol. 1D-myo-Inositol 4-phosphate phosphohydrolase (EC 3.1.3.25), encoded by DSOUD_RS07195.

Purine and Pyrimidine Biosynthesis
- S-Dihydroorotate + Menaquinone 8 → Orotate + Menaquinol 8 in the cytosol. dihydroorotic acid (menaquinone-8) (EC 1.3.3.1), encoded by DSOUD_RS08310 and DSOUD_RS08315.

Teichoic acid biosynthesis
- Isopentenyldiphosphate + all-trans-Hexaprenyl diphosphate → PPi + H+ + all-trans-Heptaprenyl diphosphate in the cytosol. trans-hexaprenyltranstransferase (EC 2.5.1.-, 2.5.1.30), encoded by DSOUD_RS11290.

superpathway of phospholipid biosynthesis I (bacteria)
- Glycerol-3-phosphate + strcoa → CoA + 1-octadecanoyl-sn-glycerol 3-phosphate in the cytosol. acyl-CoA:sn-glycerol-3-phosphate 1-O-acyltransferase (EC 2.3.1.15), encoded by DSOUD_RS09965 and DSOUD_RS02120.

Carbon fixation in photosynthetic organisms
- Sedoheptulose 1,7-bisphosphate ⇌ Glycerone-phosphate + D-Erythrose4-phosphate in the cytosol. Sedoheptulose 1,7-bisphosphate D-glyceraldehyde-3-phosphate-lyase (EC 4.1.2.-, 4.1.2.13), encoded by DSOUD_RS14585.
- D-fructose-6-phosphate + Glyceraldehyde3-phosphate ⇌ D-Xylulose5-phosphate + D-Erythrose4-phosphate in the cytosol. D-Fructose 6-phosphate:D-glyceraldehyde-3-phosphate glycolaldehyde transferase (EC 2.2.1.1), encoded by DSOUD_RS01700 or DSOUD_RS03235 or DSOUD_RS03230.

Peptidoglycan Metabolism
- ATP + NH3 + Undecaprenyl-diphospho-N-acetylmuramoyl-(N-acetylglucosamine)-L-alanyl-D-glutamyl-L-lysyl-D-alanyl-D-alanine → ADP + Phosphate + H+ + Undecaprenyl-diphospho-N-acetylmuramoyl-(N-acetylglucosamine)-L-alanyl-D-glutaminyl-L-lysyl-D-alanyl-D-alanine in the cytosol. Undecaprenyl-diphospho-N-acetylmuramoyl-(N-acetylglucosamine)- (EC 6.3.1.2), encoded by DSOUD_RS10095.

Aminobenzoate degradation
- H2O + Benzamide → NH3 + Benzoate in the cytosol. Acylamide aminohydrolase (EC 3.5.1.4), encoded by DSOUD_RS00830.
- H2O + 4-Nitrophenyl phosphate → Phosphate + PNP in the cytosol. 4-Nitrophenyl phosphate phosphohydrolase (EC 3.1.3.1, 3.1.3.2, 3.1.3.41), encoded by DSOUD_RS10400 and DSOUD_RS03465.

Sulfur metabolism
- APS + trdrd → AMP + H+ + Sulfite + trdox in the cytosol. AMP,sulfite:thioredoxin-disulfide oxidoreductase(adenosine-5'-phosphosulfate-forming) (EC 1.8.4.10), encoded by DSOUD_RS15735.
- 3-phosphoadenylylsulfate + trdrd → Adenosine 3-5-bisphosphate + H+ + Sulfite + trdox in the cytosol. adenosine 3',5'-bisphosphate,sulfite:oxidized-thioredoxin oxidoreductase (3'-phosphoadenosine-5'-phosphosulfate -forming) (EC 1.8.4.8), encoded by DSOUD_RS15735.

Lipoic acid metabolism
- ATP + Lipoate ⇌ PPi + Lipoyl-AMP in the cytosol. ATP:lipoate adenylyltransferase (EC 2.7.7.63), encoded by DSOUD_RS10445.

superoxide radicals degradation
- 2 H+ + 2 O2- → O2 + H2O2 in the cytosol. Superoxide:superoxide oxidoreductase (EC 1.15.1.1), encoded by DSOUD_RS03990.

superpathway of chorismate metabolism
- H2O + GTP → Formate + H+ + 7,8-Dihydroneopterin 3'-triphosphate in the cytosol. GTP 7,8-8,9-dihydrolase (EC 3.5.4.16), encoded by DSOUD_RS17520.
- 1-4-Dihydroxy-2-naphthoate + Farnesylfarnesylgeraniol → CO2 + PPi + 2-Demethylmenaquinol 8 in the cytosol. 1,4-dihydroxy-2-naphthoate octaprenyltransferase (EC 2.5.1.74), no gene assigned.

Citric Acid Cycle
- Fumarate + Menaquinol 8 ⇌ Succinate + Menaquinone 8 in the cytosol. fumarate reductase (EC 1.3.99.1), encoded by DSOUD_RS08030 or (DSOUD_RS08030 and DSOUD_RS08035).
- Fumarate + 2-Demethylmenaquinol 8 ⇌ Succinate + 2-Demethylmenaquinone 8 in the cytosol. fumarate reductase (EC 1.3.99.1), encoded by DSOUD_RS08030 or (DSOUD_RS08030 and DSOUD_RS08035).

Oxidoreduction of electron transfer metabolites
- NADH [cytosol] + 4.5 H+ [cytosol] + Ubiquinone-8 [cytosol] ⇌ NAD [cytosol] + 3.5 H+ [extracellular space] + Ubiquinol-8 [cytosol]. NADH dehydrogenase (ubiquinone-8 & 3.5 protons) (EC 1.6.5.3), encoded by DSOUD_RS09810 or (DSOUD_RS16720 and DSOUD_RS16735 and DSOUD_RS01270 and DSOUD_RS01320 and DSOUD_RS01305 and DSOUD_RS01295 and DSOUD_RS00885 and DSOUD_RS01260 and DSOUD_RS01275 and DSOUD_RS16685 and DSOUD_RS16730 and DSOUD_RS16700 and DSOUD_RS01325 and DSOUD_RS01280 and DSOUD_RS16680 and DSOUD_RS01310 and DSOUD_RS01255 and DSOUD_RS01300 and DSOUD_RS16710 and DSOUD_RS16695 and DSOUD_RS01265 and DSOUD_RS16790 and DSOUD_RS16725 and DSOUD_RS16705 and DSOUD_RS00875 and DSOUD_RS16690 and DSOUD_RS01285 and DSOUD_RS16715 and DSOUD_RS01315).

rubber biosynthesis
- Isopentenyldiphosphate + Farnesyldiphosphate → PPi + H+ + trans,trans,cis-Geranylgeranyl diphosphate in the cytosol. Farnesyl diphosphate:Isopentenyl diphosphate farnesyl cistransferase (EC 2.5.1.-), encoded by DSOUD_RS06560.

ATP biosynthesis
- ADP [cytosol] + Phosphate [cytosol] + 4 H+ [extracellular space] ⇌ H2O [cytosol] + ATP [cytosol] + 3 H+ [cytosol]. F(1)-ATPase (EC 3.6.3.14, 7.1.2.2), encoded by DSOUD_RS17565 and DSOUD_RS17580 and DSOUD_RS17585 and DSOUD_RS17575 and DSOUD_RS17570.

adenosylcobalamin biosynthesis II (aerobic)
- S-Adenosyl-L-methionine + UroporphyrinogenIII ⇌ S-Adenosyl-homocysteine + H+ + Precorrin 1 in the cytosol. S-adenosyl-L-methionine:uroporphyrinogen-III C-methyltransferase (EC 2.1.1.107), encoded by DSOUD_RS15500.
- S-Adenosyl-L-methionine + Precorrin 1 ⇌ S-Adenosyl-homocysteine + Precorrin 2 in the cytosol. S-adenosyl-L-methionine:precorrin-1 C-methyltransferase (EC 2.1.1.107), encoded by DSOUD_RS15500.

D-Alanine metabolism
- L-Alanine ⇌ D-Alanine in the cytosol. alanine racemase (EC 5.1.1.1), encoded by DSOUD_RS14530.
- ATP + 2 D-Alanine → ADP + Phosphate + H+ + Ala-Ala in the cytosol. D-AlanineD-Alanine ligase (ADP-forming) (EC 6.3.2.4), no gene assigned.

Butanoate metabolism
- ATP + CoA + Acetoacetate → PPi + AMP + H+ + Acetoacetyl-CoA in the cytosol. Acetoacetate:CoA ligase (AMP-forming) (EC 6.2.1.16), encoded by DSOUD_RS01575 and DSOUD_RS04680 and DSOUD_RS11605 and DSOUD_RS09835.

aerobic respiration I (cytochrome c)
- NADH + H+ + Ubiquinone-8 → NAD + Ubiquinol-8 in the cytosol. dihydronicotinamide adenine dinucleotide-coenzyme Q reductase (EC 1.6.5.2, 1.6.5.3, 1.6.5.9), encoded by DSOUD_RS14945.
- Succinate + Ubiquinone-8 ⇌ Fumarate + Ubiquinol-8 in the cytosol. fumarate reductase complex (i.e. FRD, involved in anaerobic respiration, repressed in aerobic respiration) (EC 1.3.5.1, 1.3.99.1), encoded by DSOUD_RS08030 or (DSOUD_RS08030 and DSOUD_RS08035).

Synthesis and degradation of ketone bodies
- NAD + (R)-3-Hydroxybutanoate ⇌ NADH + H+ + Acetoacetate in the cytosol. (R)-3-Hydroxybutanoate:NAD+ oxidoreductase (EC 1.1.1.30), encoded by DSOUD_RS02045.
- Succinyl-CoA + Acetoacetate ⇌ Succinate + Acetoacetyl-CoA in the cytosol. succinyl-CoA:acetoacetate CoA-transferase (EC 2.8.3.5), encoded by DSOUD_RS02050.

acetoin degradation
- NAD + CoA + ACTN ⇌ NADH + Acetyl-CoA + H+ + Acetaldehyde in the cytosol. acetyl-CoA:acetoin O-acetyltransferase (EC 2.3.1.190), encoded by DSOUD_RS13655.

ophiobolin F biosynthesis
- Isopentenyldiphosphate + Geranylgeranyl diphosphate → PPi + H+ + pendp in the cytosol. geranylgeranyl-diphosphate:isopentenyl-diphosphate transtransferase (EC 2.5.1.81), encoded by DSOUD_RS11290.

enterobacterial common antigen biosynthesis
- UDP-N-acetylglucosamine + Undecaprenylphosphate ⇌ UMP + Undecaprenyl diphospho N-acetyl-glucosamine in the cytosol. UDP-N-acetyl-D-glucosamine:undecaprenyl-phosphate N-acetyl-D-glucosamine phosphotransferase (EC 2.7.8.33), encoded by DSOUD_RS11025.

Quinone Biosynthesis
- Isopentenyldiphosphate + pendp → PPi + H+ + all-trans-Hexaprenyl diphosphate in the cytosol. PPTT (EC 2.5.1.-, 2.5.1.33), encoded by DSOUD_RS11290.

Selenocompound metabolism
- H2O + ATP + Selenide ⇌ Phosphate + AMP + 2 H+ + Selenophosphate in the cytosol. ATP:selenide, water phosphotransferase (EC 2.7.9.3), encoded by DSOUD_RS14235 and DSOUD_RS13630.

Glycerolipid metabolism
- ATP + Glycerol ⇌ ADP + H+ + Glycerol-3-phosphate in the cytosol. ATP:glycerol 3-phosphotransferase (EC 2.7.1.30), encoded by DSOUD_RS14680.
- NAD + Glycerol ⇌ NADH + H+ + D-Glyceraldehyde in the cytosol. Glycerol:NAD+ oxidoreductase (EC 1.1.1.-, 1.1.1.1, 1.1.1.21), encoded by DSOUD_RS05280 and DSOUD_RS00275 and DSOUD_RS00280 and DSOUD_RS05245.

Transport, extracellular
- Phosphate [extracellular space] + 3 Na+ [extracellular space] ⇌ Phosphate [cytosol] + 3 Na+ [cytosol]. phosphate transport in/out via three Na+ symporter (EC 2.A.58.-.-), encoded by DSOUD_RS09275.
- Ca2+ [extracellular space] + H+ [cytosol] → Ca2+ [cytosol] + H+ [extracellular space]. calcium transport in/out via proton antiporter (EC 2.A.19.-.-), no gene assigned.

long-chain fatty acid activation
- ATP + CoA + ocdca → PPi + AMP + H+ + strcoa in the cytosol. acyl-coenzyme A ligase (EC 6.2.1.3), encoded by DSOUD_RS01575 and DSOUD_RS04680 and DSOUD_RS11605 and DSOUD_RS09835.
- ATP + CoA + Myristic acid → PPi + AMP + H+ + Myristoyl-CoA in the cytosol. acyl-coenzyme A ligase (EC 6.2.1.3), encoded by DSOUD_RS01575 and DSOUD_RS04680 and DSOUD_RS11605 and DSOUD_RS09835.

Methionine and cysteine metabolism
- Succinate + H+ + Cystathionine ⇌ L-Cysteine + O-Succinyl-L-homoserine in the cytosol. O-Succinyl-L-homoserine succinate-lyase (adding cysteine) (EC 2.5.1.48), encoded by DSOUD_RS15755.

Valine, leucine, and isoleucine metabolism
- NAD + 3-Hydroxyisobutyrate ⇌ NADH + H+ + 3-Oxo-2-methylpropanoate in the cytosol. 3-Hydroxy-2-methylpropanoate:NAD+ oxidoreductase (EC 1.1.1.31), encoded by DSOUD_RS13620 and DSOUD_RS09830.
- NAD + 2-Isopropylmalate → NADH + CO2 + 4MOP in the cytosol. 3-isopropylmalate dehydrogenase, no gene assigned.

Central Metabolism
- CO2 + H+ + Succinyl-CoA + Reducedferredoxin ⇌ CoA + 2-Oxoglutarate + Oxidizedferredoxin in the cytosol. 2-oxoglutarate synthase (rev) (EC 1.2.7.3), encoded by (DSOUD_RS07220 and DSOUD_RS08540) or (DSOUD_RS07210 and DSOUD_RS08550) or (DSOUD_RS07215 and DSOUD_RS08545) or (DSOUD_RS08535 and DSOUD_RS07225).

Carbon fixation pathways in prokaryotes
- Fumarate + FADH2 → FAD + Succinate + H+ in the cytosol. Succinate:(acceptor) oxidoreductase (EC 1.3.99.1), encoded by DSOUD_RS08030 and DSOUD_RS08035.

superpathway of cytosolic glycolysis (plants), pyruvate dehydrogenase and TCA cycle
- NAD + CoA + 2-Oxoglutarate ⇌ NADH + CO2 + Succinyl-CoA in the cytosol. 2-Oxoglutarate dehydrogenase complex (EC 1.2.1.M9, 1.2.4.2, 1.8.1.4), encoded by DSOUD_RS15400 or DSOUD_RS15395.

Channel-type facilitator
- H+ [extracellular space] + K+ [cytosol] ⇌ H+ [cytosol] + K+ [extracellular space]. potassium transport out via proton antiport (EC 2.A.37.-.-), encoded by (DSOUD_RS15255 and DSOUD_RS16270) or (DSOUD_RS15250 and DSOUD_RS16275 and DSOUD_RS15525).

Styrene degradation
- H2O + Acrylamide → NH3 + Acrylate in the cytosol. AMID5 (EC 3.5.1.4), encoded by DSOUD_RS00830.

trehalose biosynthesis I
- UDP-glucose + D-glucose-6-phosphate ⇌ UDP + Trehalose 6-phosphate in the cytosol. UDPglucose:D-glucose-6-phosphate 1-alpha-D-glucosyltransferase (EC 2.4.1.15), encoded by DSOUD_RS03880.

Nucleotide Metabolism
- AMP + Triphosphate ⇌ ADP + PPi in the cytosol. adenylate kinase (Inorganic triphosphate), encoded by DSOUD_RS13845.

arsenic detoxification (mammals)
- Arsenite [cytosol] ⇌ Arsenite [extracellular space]. arsenite transporter via uniport, encoded by DSOUD_RS14950.

superpathway of histidine, purine, and pyrimidine biosynthesis
- S-Dihydroorotate + Ubiquinone-8 → Orotate + Ubiquinol-8 in the cytosol. (S)-dihydroorotate:quinone oxidoreductase (EC 1.3.3.1, 1.3.5.2), encoded by DSOUD_RS08310 and DSOUD_RS08315.

Transport, Outer Membrane Porin
- K+ [extracellular space] ⇌ K+ [cytosol]. Potassium uptake (EC 1.A.1.-.-), encoded by DSOUD_RS05725 and DSOUD_RS01010.

Tryptophan metabolism
- H2O + Indole-3-acetamide → NH3 + Indoleacetate in the cytosol. Indole-3-acetamide amidohydrolase (EC 3.5.1.4), encoded by DSOUD_RS00830.

sedoheptulose bisphosphate bypass
- ATP + Sedoheptulose7-phosphate ⇌ ADP + H+ + Sedoheptulose 1,7-bisphosphate in the cytosol. ATP:Sedoheptulose 7-phosphate 1-phosphotransferase (EC 2.7.1.11), encoded by DSOUD_RS11250 and DSOUD_RS10050.

Fatty acid activation
- ATP + CoA + octadecenoate → PPi + AMP + Octadecenoyl-CoA in the cytosol. fatty-acid--CoA ligase (octadecenoate), encoded by DSOUD_RS01575 and DSOUD_RS04680 and DSOUD_RS11605 and DSOUD_RS09835.

Lipids
- 12 NADPH + Acetyl-CoA + 17 H+ + 6 Malonyl-CoA → 5 H2O + 12 NADP + 7 CoA + 6 CO2 + Myristic acid in the cytosol. b-ketoacyl synthetase (n-C14:0), no gene assigned.

Lipid A-core biosynthesis (E. coli K-12)
- 3 H+ + kdo2-lipid a + ADP-L-glycero-D-manno-heptose → ADP + heptosyl-kdo2-lipidA in the cytosol. heptosyltransferase I (LPS core synthesis) (EC 2.4.-.-), no gene assigned.
- ADP-L-glycero-D-manno-heptose + heptosyl-kdo2-lipidA → ADP + heptosyl-heptosyl-kdo2-lipidA in the cytosol. heptosyltransferase II (LPS core synthesis) (EC 2.-.-.-), no gene assigned.

Fatty acid synthesis
- 16 NADPH + 15 H+ + Acetoacetyl-ACP + 7 Malonyl-acyl-carrierprotein- → 8 H2O + 16 NADP + 7 CO2 + 7 ACP + Octadecanoyl-ACP in the cytosol. Fatty acid biosynthesis (n-C18:0), no gene assigned.

trehalose degradation III
- D-glucose-6-phosphate + beta-D-Glucose 1-phosphate → Phosphate + Trehalose 6-phosphate in the cytosol. trehalose 6-phosphate:phosphate b-D-glucosyltransferase (EC 2.4.1.216), no gene assigned.

L-lysine biosynthesis I
- Pyruvate + L-Aspartate4-semialdehyde → 2 H2O + H+ + Dihydrodipicolinate in the cytosol. L-Aspartate-4-semialdehyde hydro-lyase (adding pyruvate and cyclizing) (EC 4.2.1.52), no gene assigned.